One subsystem of iJL208 with inactive CHTNDAe (jclachance/iJL208), a genome-scale metabolic model of an organism or community that the file does not name: 17 reactions and 7 genes.

- L-alanyl-L-aspartate + H2O ⇌ L-Alanine + L-Aspartate in the cytosol. aminopeptidase, encoded by Mfl056 or (pepA [Mfl070] and pepA [Mfl071] and pepA [Mfl072]) or map [Mfl145] or Mfl241 or Mfl379.
- H2O + met-L-ala-L ⇌ L-Alanine + L-Methionine in the cytosol. aminopeptidase, encoded by Mfl056 or (pepA [Mfl070] and pepA [Mfl071] and pepA [Mfl072]) or map [Mfl145] or Mfl241 or Mfl379.
- ala-L-gln-L + H2O ⇌ L-Alanine + L-Glutamine in the cytosol. aminopeptidase, encoded by Mfl056 or (pepA [Mfl070] and pepA [Mfl071] and pepA [Mfl072]) or map [Mfl145] or Mfl241 or Mfl379.
- ala-L-glu-L + H2O ⇌ L-Alanine + L-Glutamate in the cytosol. aminopeptidase, encoded by Mfl056 or (pepA [Mfl070] and pepA [Mfl071] and pepA [Mfl072]) or map [Mfl145] or Mfl241 or Mfl379.
- L-alanylglycine + H2O ⇌ L-Alanine + Glycine in the cytosol. aminopeptidase, encoded by Mfl056 or (pepA [Mfl070] and pepA [Mfl071] and pepA [Mfl072]) or map [Mfl145] or Mfl241 or Mfl379.
- Alanylhistidine + H2O ⇌ L-Alanine + L-Histidine in the cytosol. aminopeptidase, encoded by Mfl056 or (pepA [Mfl070] and pepA [Mfl071] and pepA [Mfl072]) or map [Mfl145] or Mfl241 or Mfl379.
- N-L-Alanyl-L-leucine + H2O ⇌ L-Alanine + L-Leucine in the cytosol. aminopeptidase, encoded by Mfl056 or (pepA [Mfl070] and pepA [Mfl071] and pepA [Mfl072]) or map [Mfl145] or Mfl241 or Mfl379.
- N-L-alanyl-L-threonine + H2O ⇌ L-Alanine + L-Threonine in the cytosol. aminopeptidase, encoded by Mfl056 or (pepA [Mfl070] and pepA [Mfl071] and pepA [Mfl072]) or map [Mfl145] or Mfl241 or Mfl379.
- glycyl-L-glutamic acid + H2O ⇌ L-Glutamate + Glycine in the cytosol. aminopeptidase, encoded by Mfl056 or (pepA [Mfl070] and pepA [Mfl071] and pepA [Mfl072]) or map [Mfl145] or Mfl241 or Mfl379.
- N-Glycyl-L-methionine + H2O ⇌ Glycine + L-Methionine in the cytosol. aminopeptidase, encoded by Mfl056 or (pepA [Mfl070] and pepA [Mfl071] and pepA [Mfl072]) or map [Mfl145] or Mfl241 or Mfl379.
- N-glycyl-L-aspartic acid + H2O ⇌ L-Aspartate + Glycine in the cytosol. aminopeptidase, encoded by Mfl056 or (pepA [Mfl070] and pepA [Mfl071] and pepA [Mfl072]) or map [Mfl145] or Mfl241 or Mfl379.
- L-Proline, 1-glycyl- + H2O ⇌ Glycine + L-Proline in the cytosol. aminopeptidase, encoded by Mfl056 or (pepA [Mfl070] and pepA [Mfl071] and pepA [Mfl072]) or map [Mfl145] or Mfl241 or Mfl379.
- glycyl-L-asparagine + H2O ⇌ L-Asparagine + Glycine in the cytosol. aminopeptidase, encoded by Mfl056 or (pepA [Mfl070] and pepA [Mfl071] and pepA [Mfl072]) or map [Mfl145] or Mfl241 or Mfl379.
- L-Glycylglutamine + H2O ⇌ L-Glutamine + Glycine in the cytosol. aminopeptidase, encoded by Mfl056 or (pepA [Mfl070] and pepA [Mfl071] and pepA [Mfl072]) or map [Mfl145] or Mfl241 or Mfl379.
- L-Serine + 5,6,7,8-Tetrahydrofolate ⇌ Glycine + H2O + 5,10-Methylenetetrahydrofolate in the cytosol. glycine hydroxymethyltransferase, reversible (EC 2.1.2.1), encoded by glyA [Mfl106].
- Cys-Gly + H2O ⇌ L-Cysteine + Glycine in the cytosol. membrane alanyl aminopeptidase, no gene assigned.
- 1-Pyrroline-5-carboxylate + 2 H+ + Nicotinamide adenine dinucleotide phosphate - reduced → Nicotinamide adenine dinucleotide phosphate + L-Proline in the cytosol. pyrroline-5-carboxylate reductase (EC 1.5.1.2), encoded by Mfl045.

Subsystem: Amino acid salvage